One subsystem of KBase model GCF_000025725.1, a genome-scale metabolic model of Denitrovibrio acetiphilus DSM 12809: 8 reactions and 9 genes.
The model file names no subsystems; reactions are grouped by the subsystem or pathway that their identifiers have in BiGG, VMH, KEGG or MetaCyc, so a group may be only a fragment of its pathway.

1. phosphoenolpyruvate:N-acetyl-D-mannosamine C-(1-carboxyvinyl)transferase (phosphate-hydrolysing, 2-carboxy-2-oxoethyl-forming), EC 2.5.1.56, 4.1.3.19
   H2O + Phosphoenolpyruvate + N-Acetyl-D-mannosamine -> Phosphate + Neu5Ac  (cytosol)
   Genes: DACET_RS02270 and DACET_RS03145

2. CTP:N-acetylneuraminate cytidylyltransferase, EC 2.7.7.43
   CTP + Neu5Ac -> PPi + H+ + CMP-N-acetylneuraminate  (cytosol)
   Genes: DACET_RS02145

3. UDP-N-acetylmuramate:NADP+ oxidoreductase, EC 1.1.1.158, 1.3.1.98
   NADP + UDP-MurNAc <-> NADPH + H+ + UDP-N-acetylglucosamine enolpyruvate  (cytosol)
   Genes: DACET_RS02410

4. Phosphoenolpyruvate:UDP-N-acetyl-D-glucosamine 1-carboxyvinyl-transferase, EC 2.5.1.7
   UDP-N-acetylglucosamine + Phosphoenolpyruvate <-> Phosphate + UDP-N-acetylglucosamine enolpyruvate  (cytosol)
   Genes: DACET_RS11570

5. Acetyl-CoA:D-glucosamine-1-phosphate N-acetyltransferase, EC 2.3.1.157
   Acetyl-CoA + D-Glucosamine1-phosphate -> CoA + H+ + N-Acetyl-D-glucosamine1-phosphate  (cytosol)
   Genes: DACET_RS14315

6. UTP:N-acetyl-alpha-D-glucosamine-1-phosphate uridylyltransferase, EC 2.7.7.23
   UTP + N-Acetyl-D-glucosamine1-phosphate <-> PPi + UDP-N-acetylglucosamine  (cytosol)
   Genes: DACET_RS14315

7. UDP-N-acetyl-D-glucosamine 4-epimerase, EC 5.1.3.2, 5.1.3.7
   UDP-N-acetylglucosamine <-> UDP-N-acetyl-D-galactosamine  (cytosol)
   Genes: DACET_RS13590

8. D-Glucosamine 1-phosphate 1,6-phosphomutase, EC 5.4.2.10
   D-Glucosamine1-phosphate <-> D-Glucosamine phosphate  (cytosol)
   Genes: DACET_RS04390 and DACET_RS06525

Genes: DACET_RS02145, DACET_RS13590, DACET_RS02270, DACET_RS03145, DACET_RS02410, DACET_RS11570, DACET_RS14315, DACET_RS04390, DACET_RS06525

Subsystem: Amino sugar and nucleotide sugar metabolism